Metabolic pathways - Lactococcus lactis subsp. cremoris A76 (part 1 of 5)
KEGG pathway llr01100
Organism: Lactococcus lactis subsp. cremoris A76 (Prokaryotes > Bacteria > Bacilli > Lactococcus)
Genes are placed on KEGG's reference pathway by orthology. The organism may not use every step.
Class: Pathway map

Fatty acid biosynthesis, elongation (module M00083, complete in this genome):
1. Acetyl-[acyl-carrier protein] + Malonyl-[acyl-carrier protein] <=> Acetoacetyl-[acp]. Acetyl-[acyl-carrier protein] + Malonyl-[acyl-carrier protein] <=> Acetoacetyl-[acp] + CO2 + Acyl-carrier protein (R04355, EC 2.3.1.179). Catalysed by 3-oxoacyl-[acyl-carrier-protein] synthase II: llh_8935.
2. Acetoacetyl-[acp] <=> (3R)-3-Hydroxybutanoyl-[acyl-carrier protein]. (3R)-3-Hydroxybutanoyl-[acyl-carrier protein] + NADP+ <=> Acetoacetyl-[acp] + NADPH + H+ (R04533, EC 1.1.1.100). Catalysed by 3-oxoacyl-[acyl-carrier protein] reductase: llh_7405, llh_8835, llh_8940.
3. (3R)-3-Hydroxybutanoyl-[acyl-carrier protein] <=> But-2-enoyl-[acyl-carrier protein]. (3R)-3-Hydroxybutanoyl-[acyl-carrier protein] <=> But-2-enoyl-[acyl-carrier protein] + H2O (R04428, EC 4.2.1.59). Catalysed by 3-hydroxyacyl-[acyl-carrier-protein] dehydratase: llh_10180, llh_8925.
4. But-2-enoyl-[acyl-carrier protein] <=> Butyryl-[acp]. Butyryl-[acp] + NAD+ <=> But-2-enoyl-[acyl-carrier protein] + NADH + H+ (R04429, EC 1.3.1.9). Catalysed by enoyl-[acyl-carrier protein] reductase I: llh_10175. Alternatively: Butyryl-[acp] + NADP+ <=> But-2-enoyl-[acyl-carrier protein] + NADPH + H+ (R04430, EC 1.3.1.10). Catalysed by enoyl-[acyl-carrier protein] reductase I: llh_10175.
5. Butyryl-[acp] + Malonyl-[acyl-carrier protein] <=> 3-Oxohexanoyl-[acp]. Butyryl-[acp] + Malonyl-[acyl-carrier protein] <=> 3-Oxohexanoyl-[acp] + CO2 + Acyl-carrier protein (R04952, EC 2.3.1.179). Catalysed by 3-oxoacyl-[acyl-carrier-protein] synthase II: llh_8935.
6. 3-Oxohexanoyl-[acp] <=> (3R)-3-Hydroxyhexanoyl-[acyl-carrier protein]. (3R)-3-Hydroxyhexanoyl-[acyl-carrier protein] + NADP+ <=> 3-Oxohexanoyl-[acp] + NADPH + H+ (R04953, EC 1.1.1.100). Catalysed by 3-oxoacyl-[acyl-carrier protein] reductase: llh_7405, llh_8835, llh_8940.
7. (3R)-3-Hydroxyhexanoyl-[acyl-carrier protein] <=> trans-Hex-2-enoyl-[acp]. (3R)-3-Hydroxyhexanoyl-[acyl-carrier protein] <=> trans-Hex-2-enoyl-[acp] + H2O (R04954, EC 4.2.1.59). Catalysed by 3-hydroxyacyl-[acyl-carrier-protein] dehydratase: llh_10180, llh_8925.
8. trans-Hex-2-enoyl-[acp] <=> Hexanoyl-[acp]. Hexanoyl-[acp] + NAD+ <=> trans-Hex-2-enoyl-[acp] + NADH + H+ (R04955, EC 1.3.1.9). Catalysed by enoyl-[acyl-carrier protein] reductase I: llh_10175. Alternatively: Hexanoyl-[acp] + NADP+ <=> trans-Hex-2-enoyl-[acp] + NADPH + H+ (R04956, EC 1.3.1.10). Catalysed by enoyl-[acyl-carrier protein] reductase I: llh_10175.
9. Hexanoyl-[acp] + Malonyl-[acyl-carrier protein] <=> 3-Oxooctanoyl-[acp]. Hexanoyl-[acp] + Malonyl-[acyl-carrier protein] <=> 3-Oxooctanoyl-[acp] + CO2 + Acyl-carrier protein (R04957, EC 2.3.1.179). Catalysed by 3-oxoacyl-[acyl-carrier-protein] synthase II: llh_8935.
10. 3-Oxooctanoyl-[acp] <=> (3R)-3-Hydroxyoctanoyl-[acyl-carrier protein]. (3R)-3-Hydroxyoctanoyl-[acyl-carrier protein] + NADP+ <=> 3-Oxooctanoyl-[acp] + NADPH + H+ (R04536, EC 1.1.1.100). Catalysed by 3-oxoacyl-[acyl-carrier protein] reductase: llh_7405, llh_8835, llh_8940.
11. (3R)-3-Hydroxyoctanoyl-[acyl-carrier protein] <=> trans-Oct-2-enoyl-[acp]. (3R)-3-Hydroxyoctanoyl-[acyl-carrier protein] <=> trans-Oct-2-enoyl-[acp] + H2O (R04537, EC 4.2.1.59). Catalysed by 3-hydroxyacyl-[acyl-carrier-protein] dehydratase: llh_10180, llh_8925.
12. trans-Oct-2-enoyl-[acp] <=> Octanoyl-[acp]. Octanoyl-[acp] + NAD+ <=> trans-Oct-2-enoyl-[acp] + NADH + H+ (R04958, EC 1.3.1.9). Catalysed by enoyl-[acyl-carrier protein] reductase I: llh_10175. Alternatively: Octanoyl-[acp] + NADP+ <=> trans-Oct-2-enoyl-[acp] + NADPH + H+ (R04959, EC 1.3.1.10). Catalysed by enoyl-[acyl-carrier protein] reductase I: llh_10175.
13. Octanoyl-[acp] + Malonyl-[acyl-carrier protein] <=> 3-Oxodecanoyl-[acp]. Octanoyl-[acp] + Malonyl-[acyl-carrier protein] <=> 3-Oxodecanoyl-[acp] + CO2 + Acyl-carrier protein (R04960, EC 2.3.1.179). Catalysed by 3-oxoacyl-[acyl-carrier-protein] synthase II: llh_8935.
14. 3-Oxodecanoyl-[acp] <=> (3R)-3-Hydroxydecanoyl-[acyl-carrier protein]. (3R)-3-Hydroxydecanoyl-[acyl-carrier protein] + NADP+ <=> 3-Oxodecanoyl-[acp] + NADPH (R04534, EC 1.1.1.100). Catalysed by 3-oxoacyl-[acyl-carrier protein] reductase: llh_7405, llh_8835, llh_8940.
15. (3R)-3-Hydroxydecanoyl-[acyl-carrier protein] <=> trans-Dec-2-enoyl-[acp]. (3R)-3-Hydroxydecanoyl-[acyl-carrier protein] <=> trans-Dec-2-enoyl-[acp] + H2O (R04535, EC 4.2.1.59). Catalysed by 3-hydroxyacyl-[acyl-carrier-protein] dehydratase: llh_10180, llh_8925.
16. trans-Dec-2-enoyl-[acp] <=> Decanoyl-[acp]. Decanoyl-[acp] + NAD+ <=> trans-Dec-2-enoyl-[acp] + NADH + H+ (R04961, EC 1.3.1.9). Catalysed by enoyl-[acyl-carrier protein] reductase I: llh_10175. Alternatively: Decanoyl-[acp] + NADP+ <=> trans-Dec-2-enoyl-[acp] + NADPH + H+ (R04962, EC 1.3.1.10). Catalysed by enoyl-[acyl-carrier protein] reductase I: llh_10175.
17. Decanoyl-[acp] + Malonyl-[acyl-carrier protein] <=> 3-Oxododecanoyl-[acp]. Decanoyl-[acp] + Malonyl-[acyl-carrier protein] <=> 3-Oxododecanoyl-[acp] + CO2 + Acyl-carrier protein (R04963, EC 2.3.1.179). Catalysed by 3-oxoacyl-[acyl-carrier-protein] synthase II: llh_8935.
18. 3-Oxododecanoyl-[acp] <=> (3R)-3-Hydroxydodecanoyl-[acyl-carrier protein]. (3R)-3-Hydroxydodecanoyl-[acyl-carrier protein] + NADP+ <=> 3-Oxododecanoyl-[acp] + NADPH + H+ (R04964, EC 1.1.1.100). Catalysed by 3-oxoacyl-[acyl-carrier protein] reductase: llh_7405, llh_8835, llh_8940.
19. (3R)-3-Hydroxydodecanoyl-[acyl-carrier protein] <=> trans-Dodec-2-enoyl-[acp]. (3R)-3-Hydroxydodecanoyl-[acyl-carrier protein] <=> trans-Dodec-2-enoyl-[acp] + H2O (R04965, EC 4.2.1.59). Catalysed by 3-hydroxyacyl-[acyl-carrier-protein] dehydratase: llh_10180, llh_8925.
20. trans-Dodec-2-enoyl-[acp] <=> Dodecanoyl-[acyl-carrier protein]. Dodecanoyl-[acyl-carrier protein] + NAD+ <=> trans-Dodec-2-enoyl-[acp] + NADH + H+ (R04724, EC 1.3.1.9). Catalysed by enoyl-[acyl-carrier protein] reductase I: llh_10175. Alternatively: Dodecanoyl-[acyl-carrier protein] + NADP+ <=> trans-Dodec-2-enoyl-[acp] + NADPH + H+ (R04725, EC 1.3.1.10). Catalysed by enoyl-[acyl-carrier protein] reductase I: llh_10175.
21. Dodecanoyl-[acyl-carrier protein] + Malonyl-[acyl-carrier protein] <=> 3-Oxotetradecanoyl-[acp]. Dodecanoyl-[acyl-carrier protein] + Malonyl-[acyl-carrier protein] <=> 3-Oxotetradecanoyl-[acp] + CO2 + Acyl-carrier protein (R04726, EC 2.3.1.179). Catalysed by 3-oxoacyl-[acyl-carrier-protein] synthase II: llh_8935.
22. 3-Oxotetradecanoyl-[acp] <=> (3R)-3-Hydroxytetradecanoyl-[acyl-carrier protein]. (3R)-3-Hydroxytetradecanoyl-[acyl-carrier protein] + NADP+ <=> 3-Oxotetradecanoyl-[acp] + NADPH + H+ (R04566, EC 1.1.1.100). Catalysed by 3-oxoacyl-[acyl-carrier protein] reductase: llh_7405, llh_8835, llh_8940.
23. (3R)-3-Hydroxytetradecanoyl-[acyl-carrier protein] <=> trans-Tetradec-2-enoyl-[acp]. (3R)-3-Hydroxytetradecanoyl-[acyl-carrier protein] <=> trans-Tetradec-2-enoyl-[acp] + H2O (R04568, EC 4.2.1.59). Catalysed by 3-hydroxyacyl-[acyl-carrier-protein] dehydratase: llh_10180, llh_8925.
24. trans-Tetradec-2-enoyl-[acp] <=> Tetradecanoyl-[acp]. Tetradecanoyl-[acp] + NAD+ <=> trans-Tetradec-2-enoyl-[acp] + NADH + H+ (R04966, EC 1.3.1.9). Catalysed by enoyl-[acyl-carrier protein] reductase I: llh_10175. Alternatively: Tetradecanoyl-[acp] + NADP+ <=> trans-Tetradec-2-enoyl-[acp] + NADPH + H+ (R04967, EC 1.3.1.10). Catalysed by enoyl-[acyl-carrier protein] reductase I: llh_10175.
25. Tetradecanoyl-[acp] + Malonyl-[acyl-carrier protein] <=> 3-Oxohexadecanoyl-[acp]. Tetradecanoyl-[acp] + Malonyl-[acyl-carrier protein] <=> 3-Oxohexadecanoyl-[acp] + CO2 + Acyl-carrier protein (R04968, EC 2.3.1.179). Catalysed by 3-oxoacyl-[acyl-carrier-protein] synthase II: llh_8935.
26. 3-Oxohexadecanoyl-[acp] <=> (3R)-3-Hydroxypalmitoyl-[acyl-carrier protein]. (3R)-3-Hydroxypalmitoyl-[acyl-carrier protein] + NADP+ <=> 3-Oxohexadecanoyl-[acp] + NADPH + H+ (R04543, EC 1.1.1.100). Catalysed by 3-oxoacyl-[acyl-carrier protein] reductase: llh_7405, llh_8835, llh_8940.
27. (3R)-3-Hydroxypalmitoyl-[acyl-carrier protein] <=> trans-Hexadec-2-enoyl-[acp]. (3R)-3-Hydroxypalmitoyl-[acyl-carrier protein] <=> trans-Hexadec-2-enoyl-[acp] + H2O (R04544, EC 4.2.1.59). Catalysed by 3-hydroxyacyl-[acyl-carrier-protein] dehydratase: llh_10180, llh_8925.
28. trans-Hexadec-2-enoyl-[acp] <=> Hexadecanoyl-[acp]. Hexadecanoyl-[acp] + NAD+ <=> trans-Hexadec-2-enoyl-[acp] + NADH + H+ (R04969, EC 1.3.1.9). Catalysed by enoyl-[acyl-carrier protein] reductase I: llh_10175. Alternatively: Hexadecanoyl-[acp] + NADP+ <=> trans-Hexadec-2-enoyl-[acp] + NADPH + H+ (R04970, EC 1.3.1.10). Catalysed by enoyl-[acyl-carrier protein] reductase I: llh_10175.

Tetrahydrofolate biosynthesis, GTP => THF (module M00126, complete in this genome):
1. GTP <=> Formamidopyrimidine nucleoside triphosphate. GTP + H2O <=> Formamidopyrimidine nucleoside triphosphate (R00428, EC 3.5.4.16). Catalysed by GTP cyclohydrolase IA: llh_6410.
2. Formamidopyrimidine nucleoside triphosphate <=> 2,5-Diaminopyrimidine nucleoside triphosphate. Formamidopyrimidine nucleoside triphosphate + H2O <=> 2,5-Diaminopyrimidine nucleoside triphosphate + Formate (R05046, EC 3.5.4.16). Catalysed by GTP cyclohydrolase IA: llh_6410.
3. 2,5-Diaminopyrimidine nucleoside triphosphate <=> 2,5-Diamino-6-(5'-triphosphoryl-3',4'-trihydroxy-2'-oxopentyl)-amino-4-oxopyrimidine (R05048, EC 3.5.4.16). Catalysed by GTP cyclohydrolase IA: llh_6410.
4. 2,5-Diamino-6-(5'-triphosphoryl-3',4'-trihydroxy-2'-oxopentyl)-amino-4-oxopyrimidine <=> 7,8-Dihydroneopterin 3'-triphosphate. 7,8-Dihydroneopterin 3'-triphosphate + H2O <=> 2,5-Diamino-6-(5'-triphosphoryl-3',4'-trihydroxy-2'-oxopentyl)-amino-4-oxopyrimidine (R04639, EC 3.5.4.16). Catalysed by GTP cyclohydrolase IA: llh_6410.
5. 7,8-Dihydroneopterin 3'-triphosphate <=> Dihydroneopterin phosphate. 7,8-Dihydroneopterin 3'-triphosphate + H2O <=> Dihydroneopterin phosphate + Diphosphate (R04638, EC 3.6.1.67). Catalysed by dihydroneopterin triphosphate pyrophosphohydrolase: llh_6420.
6. Dihydroneopterin phosphate <=> 7,8-Dihydroneopterin. Reaction R04621. No gene is listed for this step.
7. 7,8-Dihydroneopterin <=> 6-(Hydroxymethyl)-7,8-dihydropterin. 7,8-Dihydroneopterin <=> Glycolaldehyde + 6-(Hydroxymethyl)-7,8-dihydropterin (R03504, EC 4.1.2.25). Catalysed by 7,8-dihydroneopterin aldolase/epimerase/oxygenase: llh_6405.
8. 6-(Hydroxymethyl)-7,8-dihydropterin <=> 6-Hydroxymethyl-7,8-dihydropterin diphosphate. ATP + 6-(Hydroxymethyl)-7,8-dihydropterin <=> AMP + 6-Hydroxymethyl-7,8-dihydropterin diphosphate (R03503, EC 2.7.6.3). Catalysed by 2-amino-4-hydroxy-6-hydroxymethyldihydropteridine diphosphokinase: llh_6410.
9. From the product of step 7: 6-(Hydroxymethyl)-7,8-dihydropterin <=> Dihydropteroate. 6-(Hydroxymethyl)-7,8-dihydropterin + 4-Aminobenzoate <=> Dihydropteroate + H2O (R03066, EC 2.5.1.15). Catalysed by dihydropteroate synthase: llh_6415.
10. From the product of step 8: 6-Hydroxymethyl-7,8-dihydropterin diphosphate <=> Dihydropteroate. 6-Hydroxymethyl-7,8-dihydropterin diphosphate + 4-Aminobenzoate <=> Diphosphate + Dihydropteroate (R03067, EC 2.5.1.15). Catalysed by dihydropteroate synthase: llh_6415.
11. Dihydropteroate <=> Dihydrofolate. ATP + Dihydropteroate + L-Glutamate <=> ADP + Orthophosphate + Dihydrofolate (R02237, EC 6.3.2.12, 6.3.2.17). Catalysed by dihydrofolate synthase / folylpolyglutamate synthase: llh_6425.
12. Dihydrofolate <=> Tetrahydrofolate. Tetrahydrofolate + NAD+ <=> Dihydrofolate + NADH + H+ (R00936, EC 1.5.1.3). Catalysed by dihydrofolate reductase: llh_6385. Alternatively: Tetrahydrofolate + NADP+ <=> Dihydrofolate + NADPH + H+ (R00939, EC 1.5.1.3). Catalysed by dihydrofolate reductase: llh_6385.

Valine/isoleucine biosynthesis, pyruvate => valine / 2-oxobutanoate => isoleucine (module M00019, complete in this genome):
1. Pyruvate <=> (S)-2-Acetolactate. (S)-2-Acetolactate + CO2 <=> 2 Pyruvate (R00226, EC 2.2.1.6). Catalysed by acetolactate synthase I/II/III large subunit: llh_6610, llh_6820; acetolactate synthase I/III small subunit: llh_6605.
2. (S)-2-Acetolactate <=> 3-Hydroxy-3-methyl-2-oxobutanoic acid (R05071, EC 1.1.1.86). Catalysed by ketol-acid reductoisomerase: llh_6600.
3. 3-Hydroxy-3-methyl-2-oxobutanoic acid => (R)-2,3-Dihydroxy-3-methylbutanoate. (R)-2,3-Dihydroxy-3-methylbutanoate + NADP+ <=> 3-Hydroxy-3-methyl-2-oxobutanoic acid + NADPH + H+ (R04440, EC 1.1.1.86). Catalysed by ketol-acid reductoisomerase: llh_6600.
  Alternative to steps 2-3: (S)-2-Acetolactate => (R)-2,3-Dihydroxy-3-methylbutanoate. (R)-2,3-Dihydroxy-3-methylbutanoate + NADP+ <=> (S)-2-Acetolactate + NADPH + H+ (R04439, EC 1.1.1.86). Catalysed by ketol-acid reductoisomerase: llh_6600.
4. (R)-2,3-Dihydroxy-3-methylbutanoate <=> 3-Methyl-2-oxobutanoic acid. (R)-2,3-Dihydroxy-3-methylbutanoate <=> 3-Methyl-2-oxobutanoic acid + H2O (R04441, EC 4.2.1.9). Catalysed by dihydroxy-acid dehydratase: llh_6620.
5. 3-Methyl-2-oxobutanoic acid <=> L-Valine. L-Valine + 2-Oxoglutarate <=> 3-Methyl-2-oxobutanoic acid + L-Glutamate (R01214, EC 2.6.1.42). Catalysed by branched-chain amino acid aminotransferase: llh_7130.
6. New starting compound: 2-Oxobutanoate <=> (S)-2-Aceto-2-hydroxybutanoate. Pyruvate + 2-Oxobutanoate <=> (S)-2-Aceto-2-hydroxybutanoate + CO2 (R08648, EC 2.2.1.6). Catalysed by acetolactate synthase I/II/III large subunit: llh_6610, llh_6820; acetolactate synthase I/III small subunit: llh_6605.
7. (S)-2-Aceto-2-hydroxybutanoate <=> (R)-3-Hydroxy-3-methyl-2-oxopentanoate (R05069, EC 1.1.1.86). Catalysed by ketol-acid reductoisomerase: llh_6600.
8. (R)-3-Hydroxy-3-methyl-2-oxopentanoate => (R)-2,3-Dihydroxy-3-methylpentanoate. (R)-2,3-Dihydroxy-3-methylpentanoate + NADP+ <=> (R)-3-Hydroxy-3-methyl-2-oxopentanoate + NADPH + H+ (R05068, EC 1.1.1.86). Catalysed by ketol-acid reductoisomerase: llh_6600.
9. (R)-2,3-Dihydroxy-3-methylpentanoate <=> (S)-3-Methyl-2-oxopentanoic acid. (R)-2,3-Dihydroxy-3-methylpentanoate <=> (S)-3-Methyl-2-oxopentanoic acid + H2O (R05070, EC 4.2.1.9). Catalysed by dihydroxy-acid dehydratase: llh_6620.
10. (S)-3-Methyl-2-oxopentanoic acid <=> L-Isoleucine. L-Isoleucine + 2-Oxoglutarate <=> (S)-3-Methyl-2-oxopentanoic acid + L-Glutamate (R02199, EC 2.6.1.42). Catalysed by branched-chain amino acid aminotransferase: llh_7130.

De novo purine biosynthesis, PRPP + glutamine => IMP (module M00048, complete in this genome):
1. 5-Phospho-alpha-D-ribose 1-diphosphate + L-Glutamine <=> 5-Phosphoribosylamine. 5-Phosphoribosylamine + Diphosphate + L-Glutamate <=> L-Glutamine + 5-Phospho-alpha-D-ribose 1-diphosphate + H2O (R01072, EC 2.4.2.14). Catalysed by amidophosphoribosyltransferase: llh_4930.
2. 5-Phosphoribosylamine <=> 5'-Phosphoribosylglycinamide. ATP + 5-Phosphoribosylamine + Glycine <=> ADP + Orthophosphate + 5'-Phosphoribosylglycinamide (R04144, EC 6.3.4.13). Catalysed by phosphoribosylamine---glycine ligase: llh_5030.
3. 5'-Phosphoribosylglycinamide <=> 5'-Phosphoribosyl-N-formylglycinamide. 10-Formyltetrahydrofolate + 5'-Phosphoribosylglycinamide <=> Tetrahydrofolate + 5'-Phosphoribosyl-N-formylglycinamide (R04325, EC 2.1.2.2). Catalysed by phosphoribosylglycinamide formyltransferase 1: llh_4965.
4. 5'-Phosphoribosyl-N-formylglycinamide <=> 2-(Formamido)-N1-(5'-phosphoribosyl)acetamidine. ATP + 5'-Phosphoribosyl-N-formylglycinamide + L-Glutamine + H2O <=> ADP + Orthophosphate + 2-(Formamido)-N1-(5'-phosphoribosyl)acetamidine + L-Glutamate (R04463, EC 6.3.5.3). Catalysed by phosphoribosylformylglycinamidine synthase subunit PurS: llh_4915; phosphoribosylformylglycinamidine synthase subunit PurQ / glutaminase: llh_4920; phosphoribosylformylglycinamidine synthase subunit PurL: llh_4925.
5. 2-(Formamido)-N1-(5'-phosphoribosyl)acetamidine <=> Aminoimidazole ribotide. ATP + 2-(Formamido)-N1-(5'-phosphoribosyl)acetamidine <=> ADP + Orthophosphate + Aminoimidazole ribotide (R04208, EC 6.3.3.1). Catalysed by phosphoribosylformylglycinamidine cyclo-ligase: llh_4960.
6. Aminoimidazole ribotide <=> 5-Carboxyamino-1-(5-phospho-D-ribosyl)imidazole. ATP + Aminoimidazole ribotide + HCO3- <=> ADP + Orthophosphate + 5-Carboxyamino-1-(5-phospho-D-ribosyl)imidazole (R07404, EC 6.3.4.18). Catalysed by 5-(carboxyamino)imidazole ribonucleotide synthase: llh_5045.
7. 5-Carboxyamino-1-(5-phospho-D-ribosyl)imidazole <=> 1-(5-Phospho-D-ribosyl)-5-amino-4-imidazolecarboxylate (R07405, EC 5.4.99.18). Catalysed by 5-(carboxyamino)imidazole ribonucleotide mutase: llh_5040.
8. 1-(5-Phospho-D-ribosyl)-5-amino-4-imidazolecarboxylate <=> 1-(5'-Phosphoribosyl)-5-amino-4-(N-succinocarboxamide)-imidazole. ATP + 1-(5-Phospho-D-ribosyl)-5-amino-4-imidazolecarboxylate + L-Aspartate <=> ADP + Orthophosphate + 1-(5'-Phosphoribosyl)-5-amino-4-(N-succinocarboxamide)-imidazole (R04591, EC 6.3.2.6). Catalysed by phosphoribosylaminoimidazole-succinocarboxamide synthase: llh_4910.
9. 1-(5'-Phosphoribosyl)-5-amino-4-(N-succinocarboxamide)-imidazole <=> 1-(5'-Phosphoribosyl)-5-amino-4-imidazolecarboxamide. 1-(5'-Phosphoribosyl)-5-amino-4-(N-succinocarboxamide)-imidazole <=> Fumarate + 1-(5'-Phosphoribosyl)-5-amino-4-imidazolecarboxamide (R04559, EC 4.3.2.2). Catalysed by adenylosuccinate lyase: llh_4235.
10. 1-(5'-Phosphoribosyl)-5-amino-4-imidazolecarboxamide <=> 1-(5'-Phosphoribosyl)-5-formamido-4-imidazolecarboxamide. 10-Formyltetrahydrofolate + 1-(5'-Phosphoribosyl)-5-amino-4-imidazolecarboxamide <=> Tetrahydrofolate + 1-(5'-Phosphoribosyl)-5-formamido-4-imidazolecarboxamide (R04560, EC 2.1.2.3). Catalysed by phosphoribosylaminoimidazolecarboxamide formyltransferase / IMP cyclohydrolase: llh_5005.
11. 1-(5'-Phosphoribosyl)-5-formamido-4-imidazolecarboxamide <=> IMP. IMP + H2O <=> 1-(5'-Phosphoribosyl)-5-formamido-4-imidazolecarboxamide (R01127, EC 3.5.4.10). Catalysed by phosphoribosylaminoimidazolecarboxamide formyltransferase / IMP cyclohydrolase: llh_5005.

Glycolysis (Embden-Meyerhof pathway), glucose => pyruvate (module M00001, complete in this genome):
1. alpha-D-Glucose <=> alpha-D-Glucose 6-phosphate. ATP + alpha-D-Glucose <=> ADP + alpha-D-Glucose 6-phosphate (R01786, EC 2.7.1.2). Catalysed by glucokinase: llh_11680.
2. alpha-D-Glucose 6-phosphate <=> D-Fructose 6-phosphate (R13199, EC 5.3.1.9). Catalysed by glucose-6-phosphate isomerase: llh_12570.
3. D-Fructose 6-phosphate <=> D-Fructose 1,6-bisphosphate. ATP + D-Fructose 6-phosphate <=> ADP + D-Fructose 1,6-bisphosphate (R00756, EC 2.7.1.11). Catalysed by 6-phosphofructokinase 1: llh_7320.
4. D-Fructose 1,6-bisphosphate <=> Glycerone phosphate + D-Glyceraldehyde 3-phosphate (R01068, EC 4.1.2.13). Catalysed by fructose-bisphosphate aldolase, class II: llh_10990.
5. Glycerone phosphate <=> D-Glyceraldehyde 3-phosphate. D-Glyceraldehyde 3-phosphate <=> Glycerone phosphate (R01015, EC 5.3.1.1). Catalysed by triosephosphate isomerase (TIM): llh_6260.
6. D-Glyceraldehyde 3-phosphate <=> 3-Phospho-D-glyceroyl phosphate. D-Glyceraldehyde 3-phosphate + Orthophosphate + NAD+ <=> 3-Phospho-D-glyceroyl phosphate + NADH + H+ (R01061, EC 1.2.1.12). Catalysed by glyceraldehyde 3-phosphate dehydrogenase (phosphorylating): llh_10220, llh_13075.
7. 3-Phospho-D-glyceroyl phosphate <=> 3-Phospho-D-glycerate. ATP + 3-Phospho-D-glycerate <=> ADP + 3-Phospho-D-glyceroyl phosphate (R01512, EC 2.7.2.3). Catalysed by phosphoglycerate kinase: llh_1455.
8. 3-Phospho-D-glycerate <=> 2-Phospho-D-glycerate. 2-Phospho-D-glycerate <=> 3-Phospho-D-glycerate (R01518, EC 5.4.2.11). Catalysed by 2,3-bisphosphoglycerate-dependent phosphoglycerate mutase: llh_1975, llh_3905.
9. 2-Phospho-D-glycerate <=> Phosphoenolpyruvate. 2-Phospho-D-glycerate <=> Phosphoenolpyruvate + H2O (R00658, EC 4.2.1.11). Catalysed by enolase 1/2/3: llh_9770.
10. Phosphoenolpyruvate <=> Pyruvate. ATP + Pyruvate <=> ADP + Phosphoenolpyruvate (R00200, EC 2.7.1.40). Catalysed by pyruvate kinase: llh_7315.

Riboflavin biosynthesis, plants and bacteria, GTP => riboflavin/FMN/FAD (module M00125, complete in this genome):
1. GTP <=> 2,5-Diamino-6-(5-phospho-D-ribosylamino)pyrimidin-4(3H)-one. GTP + 4 H2O <=> Formate + 2,5-Diamino-6-(5-phospho-D-ribosylamino)pyrimidin-4(3H)-one + 2 Orthophosphate (R00425, EC 3.5.4.25). Catalysed by 3,4-dihydroxy 2-butanone 4-phosphate synthase / GTP cyclohydrolase II: llh_7615.
2. 2,5-Diamino-6-(5-phospho-D-ribosylamino)pyrimidin-4(3H)-one <=> 5-Amino-6-(5'-phosphoribosylamino)uracil. 2,5-Diamino-6-(5-phospho-D-ribosylamino)pyrimidin-4(3H)-one + H2O <=> 5-Amino-6-(5'-phosphoribosylamino)uracil + Ammonia (R03459, EC 3.5.4.26). Catalysed by diaminohydroxyphosphoribosylaminopyrimidine deaminase / 5-amino-6-(5-phosphoribosylamino)uracil reductase: llh_7625.
3. 5-Amino-6-(5'-phosphoribosylamino)uracil <=> 5-Amino-6-(5'-phospho-D-ribitylamino)uracil. 5-Amino-6-(5'-phospho-D-ribitylamino)uracil + NADP+ <=> 5-Amino-6-(5'-phosphoribosylamino)uracil + NADPH + H+ (R03458, EC 1.1.1.193). Catalysed by diaminohydroxyphosphoribosylaminopyrimidine deaminase / 5-amino-6-(5-phosphoribosylamino)uracil reductase: llh_7625.
4. 5-Amino-6-(5'-phospho-D-ribitylamino)uracil <=> 5-Amino-6-(1-D-ribitylamino)uracil. 5-Amino-6-(5'-phospho-D-ribitylamino)uracil + H2O <=> 5-Amino-6-(1-D-ribitylamino)uracil + Orthophosphate (R07280, EC 3.1.3.104). Catalysed by 5-amino-6-(5-phospho-D-ribitylamino)uracil phosphatase: llh_3795.
5. New starting compound: D-Ribulose 5-phosphate <=> L-3,4-Dihydroxybutan-2-one 4-phosphate. D-Ribulose 5-phosphate <=> L-3,4-Dihydroxybutan-2-one 4-phosphate + Formate (R07281, EC 4.1.99.12). Catalysed by 3,4-dihydroxy 2-butanone 4-phosphate synthase / GTP cyclohydrolase II: llh_7615.
6. 5-Amino-6-(1-D-ribitylamino)uracil + L-3,4-Dihydroxybutan-2-one 4-phosphate <=> 6,7-Dimethyl-8-(D-ribityl)lumazine. 5-Amino-6-(1-D-ribitylamino)uracil + L-3,4-Dihydroxybutan-2-one 4-phosphate <=> 6,7-Dimethyl-8-(D-ribityl)lumazine + 2 H2O + Orthophosphate (R04457, EC 2.5.1.78). Catalysed by 6,7-dimethyl-8-ribityllumazine synthase: llh_7610.
7. 6,7-Dimethyl-8-(D-ribityl)lumazine <=> Riboflavin. 2 6,7-Dimethyl-8-(D-ribityl)lumazine <=> Riboflavin + 5-Amino-6-(1-D-ribitylamino)uracil (R00066, EC 2.5.1.9). Catalysed by riboflavin synthase: llh_7620.
8. Riboflavin <=> FMN. ATP + Riboflavin <=> ADP + FMN (R00549, EC 2.7.1.26). Catalysed by riboflavin kinase / FMN adenylyltransferase: llh_6225.
9. FMN <=> FAD. ATP + FMN <=> Diphosphate + FAD (R00161, EC 2.7.7.2). Catalysed by riboflavin kinase / FMN adenylyltransferase: llh_6225.

Menaquinone biosynthesis, chorismate (+ polyprenyl-PP) => menaquinol (module M00116, complete in this genome):
1. Chorismate <=> Isochorismate (R01717, EC 5.4.4.2). Catalysed by menaquinone-specific isochorismate synthase: llh_9205.
2. Isochorismate <=> 2-Succinyl-5-enolpyruvyl-6-hydroxy-3-cyclohexene-1-carboxylate. Isochorismate + 2-Oxoglutarate <=> 2-Succinyl-5-enolpyruvyl-6-hydroxy-3-cyclohexene-1-carboxylate + CO2 (R08165, EC 2.2.1.9). Catalysed by 2-succinyl-5-enolpyruvyl-6-hydroxy-3-cyclohexene-1-carboxylate synthase: llh_9210.
3. 2-Succinyl-5-enolpyruvyl-6-hydroxy-3-cyclohexene-1-carboxylate <=> (1R,6R)-6-Hydroxy-2-succinylcyclohexa-2,4-diene-1-carboxylate. 2-Succinyl-5-enolpyruvyl-6-hydroxy-3-cyclohexene-1-carboxylate <=> (1R,6R)-6-Hydroxy-2-succinylcyclohexa-2,4-diene-1-carboxylate + Pyruvate (R08166, EC 4.2.99.20). Catalysed by 2-succinyl-6-hydroxy-2,4-cyclohexadiene-1-carboxylate synthase: llh_9215.
4. (1R,6R)-6-Hydroxy-2-succinylcyclohexa-2,4-diene-1-carboxylate <=> 2-Succinylbenzoate. 2-Succinylbenzoate + H2O <=> (1R,6R)-6-Hydroxy-2-succinylcyclohexa-2,4-diene-1-carboxylate (R04031, EC 4.2.1.113). Catalysed by o-succinylbenzoate synthase: llh_9235.
5. 2-Succinylbenzoate <=> 2-Succinylbenzoyl-CoA. ATP + 2-Succinylbenzoate + CoA <=> AMP + Diphosphate + 2-Succinylbenzoyl-CoA (R04030, EC 6.2.1.26). Catalysed by o-succinylbenzoate---CoA ligase: llh_9230.
6. 2-Succinylbenzoyl-CoA <=> 1,4-Dihydroxy-2-naphthoyl-CoA. 2-Succinylbenzoyl-CoA <=> 1,4-Dihydroxy-2-naphthoyl-CoA + H2O (R07263, EC 4.1.3.36). Catalysed by naphthoate synthase: llh_9220.
7. 1,4-Dihydroxy-2-naphthoyl-CoA <=> 1,4-Dihydroxy-2-naphthoate. 1,4-Dihydroxy-2-naphthoyl-CoA + H2O <=> 1,4-Dihydroxy-2-naphthoate + CoA (R07262, EC 3.1.2.28). Catalysed by 1,4-dihydroxy-2-naphthoyl-CoA hydrolase: llh_9245.
8. 1,4-Dihydroxy-2-naphthoate + all-trans-Polyprenyl diphosphate <=> Demethylmenaquinol. all-trans-Polyprenyl diphosphate + 1,4-Dihydroxy-2-naphthoate <=> Demethylmenaquinol + Diphosphate + CO2 (R10757, EC 2.5.1.74). Catalysed by 1,4-dihydroxy-2-naphthoate polyprenyltransferase: llh_1150.
9. Demethylmenaquinol <=> Menaquinol. Demethylmenaquinol + S-Adenosyl-L-methionine <=> Menaquinol + S-Adenosyl-L-homocysteine (R09736, EC 2.1.1.163). Catalysed by demethylmenaquinone methyltransferase / 2-methoxy-6-polyprenyl-1,4-benzoquinol methylase: llh_4090.

Citrate cycle, first carbon oxidation, oxaloacetate => 2-oxoglutarate (module M00010, complete in this genome):
1. Oxaloacetate + Acetyl-CoA <=> Citrate. Citrate + CoA <=> Acetyl-CoA + H2O + Oxaloacetate (R00351, EC 2.3.3.1, 2.3.3.5). Catalysed by citrate synthase: llh_9625.
2. Citrate <=> Isocitrate. Citrate <=> cis-Aconitate + H2O (R01325, EC 4.2.1.3). Catalysed by aconitate hydratase: llh_9620. Then: Isocitrate <=> cis-Aconitate + H2O (R01900, EC 4.2.1.3). Catalysed by aconitate hydratase: llh_9620. Alternatively: Citrate <=> Isocitrate (R01324, EC 4.2.1.3). Catalysed by aconitate hydratase: llh_9620.
3. Isocitrate <=> 2-Oxoglutarate. Isocitrate + NADP+ <=> Oxalosuccinate + NADPH + H+ (R01899, EC 1.1.1.42). Catalysed by isocitrate dehydrogenase: llh_9610. Then: Oxalosuccinate <=> 2-Oxoglutarate + CO2 (R00268, EC 1.1.1.42). Catalysed by isocitrate dehydrogenase: llh_9610. Alternatively: Isocitrate + NADP+ <=> 2-Oxoglutarate + CO2 + NADPH + H+ (R00267, EC 1.1.1.42). Catalysed by isocitrate dehydrogenase: llh_9610.

UDP-MurNAc biosynthesis, Fru-6P => UDP-MurNAc (module M00995, complete in this genome):
1. D-Fructose 6-phosphate <=> D-Glucosamine 6-phosphate. L-Glutamine + D-Fructose 6-phosphate <=> L-Glutamate + D-Glucosamine 6-phosphate (R00768, EC 2.6.1.16). Catalysed by glutamine---fructose-6-phosphate transaminase (isomerizing): llh_5775.
2. D-Glucosamine 6-phosphate <=> alpha-D-Glucosamine 1-phosphate. alpha-D-Glucosamine 1-phosphate <=> D-Glucosamine 6-phosphate (R02060, EC 5.4.2.10). Catalysed by phosphoglucosamine mutase: llh_2500.
3. alpha-D-Glucosamine 1-phosphate <=> N-Acetyl-alpha-D-glucosamine 1-phosphate. Acetyl-CoA + alpha-D-Glucosamine 1-phosphate <=> CoA + N-Acetyl-alpha-D-glucosamine 1-phosphate (R05332, EC 2.3.1.157). Catalysed by bifunctional UDP-N-acetylglucosamine pyrophosphorylase / glucosamine-1-phosphate N-acetyltransferase: llh_2640.
4. N-Acetyl-alpha-D-glucosamine 1-phosphate <=> UDP-N-acetyl-alpha-D-glucosamine. UTP + N-Acetyl-alpha-D-glucosamine 1-phosphate <=> Diphosphate + UDP-N-acetyl-alpha-D-glucosamine (R00416, EC 2.7.7.23). Catalysed by bifunctional UDP-N-acetylglucosamine pyrophosphorylase / glucosamine-1-phosphate N-acetyltransferase: llh_2640.
5. UDP-N-acetyl-alpha-D-glucosamine <=> UDP-N-acetyl-3-(1-carboxyvinyl)-D-glucosamine. Phosphoenolpyruvate + UDP-N-acetyl-alpha-D-glucosamine <=> UDP-N-acetyl-3-(1-carboxyvinyl)-D-glucosamine + Orthophosphate (R00660, EC 2.5.1.7). Catalysed by UDP-N-acetylglucosamine 1-carboxyvinyltransferase: llh_10290, llh_1805.
6. UDP-N-acetyl-3-(1-carboxyvinyl)-D-glucosamine <=> UDP-N-acetylmuramate. UDP-N-acetylmuramate + NAD+ <=> UDP-N-acetyl-3-(1-carboxyvinyl)-D-glucosamine + NADH + H+ (R03191, EC 1.3.1.98). Catalysed by UDP-N-acetylmuramate dehydrogenase: llh_6450. Alternatively: UDP-N-acetylmuramate + NADP+ <=> UDP-N-acetyl-3-(1-carboxyvinyl)-D-glucosamine + NADPH + H+ (R03192, EC 1.3.1.98). Catalysed by UDP-N-acetylmuramate dehydrogenase: llh_6450.

Tryptophan biosynthesis, chorismate => tryptophan (module M00023, complete in this genome):
1. Chorismate <=> Anthranilate. Chorismate + Ammonia <=> Anthranilate + Pyruvate + H2O (R00985, EC 4.1.3.27). Catalysed by anthranilate synthase component I: llh_5455; anthranilate synthase component II: llh_5460. Alternatively: Chorismate + L-Glutamine <=> Anthranilate + Pyruvate + L-Glutamate (R00986, EC 4.1.3.27). Catalysed by anthranilate synthase component I: llh_5455; anthranilate synthase component II: llh_5460.
2. Anthranilate <=> N-(5-Phospho-D-ribosyl)anthranilate. N-(5-Phospho-D-ribosyl)anthranilate + Diphosphate <=> Anthranilate + 5-Phospho-alpha-D-ribose 1-diphosphate (R01073, EC 2.4.2.18). Catalysed by anthranilate phosphoribosyltransferase: llh_5465.
3. N-(5-Phospho-D-ribosyl)anthranilate <=> 1-(2-Carboxyphenylamino)-1-deoxy-D-ribulose 5-phosphate (R03509, EC 5.3.1.24). Catalysed by phosphoribosylanthranilate isomerase: llh_5495.
4. 1-(2-Carboxyphenylamino)-1-deoxy-D-ribulose 5-phosphate <=> Indoleglycerol phosphate. 1-(2-Carboxyphenylamino)-1-deoxy-D-ribulose 5-phosphate <=> Indoleglycerol phosphate + CO2 + H2O (R03508, EC 4.1.1.48). Catalysed by indole-3-glycerol phosphate synthase: llh_5490.
5. Indoleglycerol phosphate <=> L-Tryptophan. L-Serine + Indoleglycerol phosphate <=> L-Tryptophan + D-Glyceraldehyde 3-phosphate + H2O (R02722, EC 4.2.1.20). Catalysed by tryptophan synthase alpha chain: llh_5510; tryptophan synthase beta chain: llh_5505.
